HepG2model_modified (SysBioChalmers/EnzymeConstrained_humanModels): Beta oxidation of unsaturated fatty acids (n-9) (mitochondrial)
Organism: an organism or community that the file does not name
21 reactions and 12 genes.

1. Medium-Chain Acyl Coenzyme A Dehydrogenase (HMR_3218), EC 1.3.8.7, 1.3.8.8, 1.3.8.9, 1.3.99.-
   (13Z)-docosenoyl-CoA + FAD -> FADH2 + trans,cis-2,13-docosadienoyl-CoA  (mitochondria)
   Genes: ACADVL or ACADM or ACAD9

2. Enoyl Coenzyme A Hydratase (HMR_3219), EC 4.2.1.17
   H2O + trans,cis-2,13-docosadienoyl-CoA -> 3(S)-hydroxy-13-cis-docosenoyl-CoA  (mitochondria)
   Genes: HADHA or ECHS1

3. 3-Hydroxyacyl Coenzyme A Dehydrogenase (HMR_3220), EC 1.1.1.35, 1.1.1.211
   3(S)-hydroxy-13-cis-docosenoyl-CoA + NAD+ -> 3-oxo-13cis-docosenoyl-CoA + H+ + NADH  (mitochondria)
   Genes: HSD17B10 or HADHA or HADH

4. Acetyl Coenzyme A C-Acyltransferase (HMR_3221), EC 2.3.1.16, 1.1.1.211
   3-oxo-13cis-docosenoyl-CoA + CoA -> (11Z)-eicosenoyl-CoA + acetyl-CoA  (mitochondria)
   Genes: HADHA or HADHB or ACAA2

5. Medium-Chain Acyl Coenzyme A Dehydrogenase (HMR_3222), EC 1.3.8.7, 1.3.8.8, 1.3.8.9, 1.3.99.-
   (11Z)-eicosenoyl-CoA + FAD -> FADH2 + trans,cis-2,11-eicosadienoyl-CoA  (mitochondria)
   Genes: ACADVL or ACADM or ACAD9

6. Enoyl Coenzyme A Hydratase (HMR_3223), EC 4.2.1.17
   H2O + trans,cis-2,11-eicosadienoyl-CoA -> 3(S)-hydroxy-11-cis-eicosenoyl-CoA  (mitochondria)
   Genes: HADHA or ECHS1

7. 3-Hydroxyacyl Coenzyme A Dehydrogenase (HMR_3224), EC 1.1.1.35, 1.1.1.211
   3(S)-hydroxy-11-cis-eicosenoyl-CoA + NAD+ -> 3-oxo-11-cis-eicosenoyl-CoA + H+ + NADH  (mitochondria)
   Genes: HSD17B10 or HADHA or HADH

8. Acetyl Coenzyme A C-Acyltransferase (HMR_3225), EC 2.3.1.16, 1.1.1.211
   3-oxo-11-cis-eicosenoyl-CoA + CoA -> acetyl-CoA + oleoyl-CoA  (mitochondria)
   Genes: HADHA or HADHB or ACAA2

9. HMR_3226, EC 1.3.8.7, 1.3.8.8, 1.3.8.9, 1.3.99.-
   FAD + oleoyl-CoA -> FADH2 + trans,cis-octadeca-2,9-dienoyl-CoA  (mitochondria)
   Genes: ACADVL or ACADM or ACAD9

10. HMR_3227, EC 4.2.1.17
   H2O + trans,cis-octadeca-2,9-dienoyl-CoA -> (S)-3-hydroxyoleyleoyl-CoA  (mitochondria)
   Genes: HADHA or ECHS1

11. HMR_3228, EC 1.1.1.35, 1.1.1.211
   (S)-3-hydroxyoleyleoyl-CoA + NAD+ -> 3-oxooleoyl-CoA + H+ + NADH  (mitochondria)
   Genes: HSD17B10 or HADHA or HADH

12. Acetyl Coenzyme A C-Acyltransferase (HMR_3229), EC 2.3.1.16, 1.1.1.211
   3-oxooleoyl-CoA + CoA -> 7-hexadecenoyl-CoA + acetyl-CoA  (mitochondria)
   Genes: HADHA or HADHB or ACAA2

13. Medium-Chain Acyl Coenzyme A Dehydrogenase (HMR_3230), EC 1.3.8.7, 1.3.8.8, 1.3.8.9, 1.3.99.-
   7-hexadecenoyl-CoA + FAD -> FADH2 + trans,cis-hexadeca-2,7-dienoyl-CoA  (mitochondria)
   Genes: ACADVL or ACADM or ACAD9

14. Enoyl Coenzyme A Hydratase (HMR_3231), EC 4.2.1.17
   H2O + trans,cis-hexadeca-2,7-dienoyl-CoA -> (S)-3-hydroxy-7-hexadecenoyl-CoA  (mitochondria)
   Genes: HADHA or ECHS1

15. 3-Hydroxyacyl Coenzyme A Dehydrogenase (HMR_3232), EC 1.1.1.35, 1.1.1.211
   (S)-3-hydroxy-7-hexadecenoyl-CoA + NAD+ -> 3-oxo-7-hexadecenoyl-CoA + H+ + NADH  (mitochondria)
   Genes: HSD17B10 or HADHA or HADH

16. Acetyl Coenzyme A C-Acyltransferase (HMR_3233), EC 2.3.1.16, 1.1.1.211
   3-oxo-7-hexadecenoyl-CoA + CoA -> 5-tetradecenoyl-CoA + acetyl-CoA  (mitochondria)
   Genes: HADHA or HADHB or ACAA2

17. Medium-Chain Acyl Coenzyme A Dehydrogenase (HMR_3234), EC 1.3.8.7, 1.3.8.8, 1.3.8.9, 1.3.99.-
   5-tetradecenoyl-CoA + FAD -> FADH2 + trans,cis-myristo-2,5-dienoyl-CoA  (mitochondria)
   Genes: ACADVL or ACADM or ACAD9

18. Enoyl Coenzyme A Hydratase (HMR_3235), EC 4.2.1.17
   H2O + trans,cis-myristo-2,5-dienoyl-CoA -> cis-(3S)-hydroxytetradec-5-enoyl-CoA  (mitochondria)
   Genes: HADHA or ECHS1

19. 3-Hydroxyacyl Coenzyme A Dehydrogenase (HMR_3236), EC 1.1.1.35, 1.1.1.211
   cis-(3S)-hydroxytetradec-5-enoyl-CoA + NAD+ -> 3-oxomyrist-5-enoyl-CoA + H+ + NADH  (mitochondria)
   Genes: HSD17B10 or HADHA or HADH

20. Acetyl Coenzyme A C-Acyltransferase (HMR_3237), EC 2.3.1.16, 1.1.1.211
   3-oxomyrist-5-enoyl-CoA + CoA -> (3Z)-dodecenoyl-CoA + acetyl-CoA  (mitochondria)
   Genes: HADHA or HADHB or ACAA2

21. HMR_3239, EC 5.3.3.8, 5.3.3.-
   (2E)-dodecenoyl-CoA <-> (3Z)-dodecenoyl-CoA  (mitochondria)
   Genes: ECH1 or ECI1 or ECI2